One subsystem of blankName (saracardoso/Metabolic_Models), a genome-scale metabolic model of Homo sapiens: 21 reactions and 78 genes.

1. MAR00787, EC 3.2.1.45
   glucosylceramide pool + H2O → ceramide pool + glucose  (lysosome)
   Genes: GBA1 or SAPCD1

2. MAR00794, EC 3.1.6.2
   dehydroepiandrosterone sulfate + H2O → dehydroepiandrosterone + H+ + sulfate  (cytosol)
   Genes: STS

3. MAR00797, EC 3.1.4.12
   H2O + SM pool → ceramide pool + H+ + phosphocholine  (lysosome)
   Genes: SMPD3 or SMPD2 or SMPD4 or SMPD1 or ENPP7

4. MAR00808, EC 3.2.1.52
   globoside + H2O → globotriaosylceramide + N-acetylgalactosamine  (lysosome)
   Genes: HEXB or HEXD or HEXA

5. MAR00804, EC 3.2.1.52
   globotriaosylceramide + H2O → galactose + LacCer pool  (lysosome)
   Genes: HEXB or HEXD or HEXA

6. MAR00832, EC 3.2.1.23
   GM1 + H2O → galactose + GM2  (lysosome)
   Genes: LCT and GLB1L and GLB1 and TMPPE Closed in the default model.

7. MAR00835
   GM2 + GM2A → GM2A-GM2  (lysosome)
   Genes: GM2A

8. MAR00836, EC 3.2.1.52
   GM2A-GM2 + H2O → GM2A + GM3 + N-acetylgalactosamine  (lysosome)
   Genes: HEXB or HEXD or HEXA

9. MAR00826, EC 3.2.1.18
   GM3 + H2O → LacCer pool + N-acetylneuraminate  (lysosome)
   Genes: NEU2 or NEU3 or NEU4 or NEU1

10. MAR00914, EC 3.2.1.46
   H2O + psychosine → galactose + sphingosine  (lysosome)
   Genes: GALC
   Evidence: PMID 8281145

11. MAR00919, EC 2.4.1.45
   ceramide pool + UDP-galactose → D-galactosyl-N-acylsphingosine + H+ + UDP  (cytosol)
   Genes: UGT8
   Evidence: PMID 9125199, 423891, 423891, 423891, 9125199, 9125199

12. MAR00924, EC 2.4.1.-
   D-galactosyl-N-acylsphingosine + UDP-galactose → digalactosylceramide + H+ + UDP  (cytosol)
   Genes: GLT8D1 or B4GALT7 or PIGV or PIGB or POMGNT1 or B4GALT1 or UGGT2 or GALNTL5 or GALNT7 or B4GALT2 or A4GNT or B4GALT6 or PIGZ or GLT8D2 or B4GALT4 or GCNT7 or STT3A or UGGT1 or B4GALNT3 or PIGM or OGT or GBGT1 or B3GNT7 or B4GALT5 or B4GALT3 or B3GALT2 or B3GALNT2 or POGLUT1 or STT3B or B4GALNT2 or MGAT5B or B3GNT2 or B3GALT1 or FUT9 or POFUT3 or QTGAL or B3GNT4 or B3GNT5 or B3GNT8 or B3GNT3 or FUT7 or B4GALNT4 or B3GALT5 or B3GLCT or ALG1L1P or FUT4 or POFUT4 or B3GNT6 or GLT6D1 or MGAT4D or B3GNT9 or ALG1L2
   Evidence: PMID 7930586, 7930586, 7930586

13. MAR00920, EC 2.4.1.45
   ceramide pool + UDP-galactose → D-galactosyl-N-acylsphingosine + H+ + UDP  (Golgi apparatus)
   Genes: UGT8
   Evidence: PMID 9125199, 423891, 423891, 423891, 9125199, 9125199

14. MAR00925, EC 2.4.1.-
   D-galactosyl-N-acylsphingosine + UDP-galactose → digalactosylceramide + H+ + UDP  (Golgi apparatus)
   Genes: GLT8D1 or B4GALT7 or PIGV or PIGB or POMGNT1 or B4GALT1 or UGGT2 or GALNTL5 or GALNT7 or B4GALT2 or A4GNT or B4GALT6 or PIGZ or GLT8D2 or B4GALT4 or GCNT7 or STT3A or UGGT1 or B4GALNT3 or PIGM or OGT or GBGT1 or B3GNT7 or B4GALT5 or B4GALT3 or B3GALT2 or B3GALNT2 or POGLUT1 or STT3B or B4GALNT2 or MGAT5B or B3GNT2 or B3GALT1 or FUT9 or POFUT3 or QTGAL or B3GNT4 or B3GNT5 or B3GNT8 or B3GNT3 or FUT7 or B4GALNT4 or B3GALT5 or B3GLCT or ALG1L1P or FUT4 or POFUT4 or B3GNT6 or GLT6D1 or MGAT4D or B3GNT9 or ALG1L2
   Evidence: PMID 7930586, 7930586, 7930586 Closed in the default model.

15. MAR00921, EC 2.4.1.45
   ceramide pool + UDP-galactose → D-galactosyl-N-acylsphingosine + H+ + UDP  (endoplasmic reticulum)
   Genes: UGT8
   Evidence: PMID 9125199, 423891, 423891, 423891, 9125199, 9125199

16. MAR00926, EC 2.4.1.-
   glucosylceramide pool + UDP-galactose → H+ + LacCer pool + UDP  (cytosol)
   Genes: GLT8D1 or B4GALT7 or PIGV or PIGB or POMGNT1 or B4GALT1 or UGGT2 or GALNTL5 or GALNT7 or B4GALT2 or A4GNT or B4GALT6 or PIGZ or GLT8D2 or B4GALT4 or GCNT7 or STT3A or UGGT1 or B4GALNT3 or PIGM or OGT or GBGT1 or B3GNT7 or B4GALT5 or B4GALT3 or B3GALT2 or B3GALNT2 or POGLUT1 or STT3B or B4GALNT2 or MGAT5B or B3GNT2 or B3GALT1 or FUT9 or POFUT3 or QTGAL or B3GNT4 or B3GNT5 or B3GNT8 or B3GNT3 or FUT7 or B4GALNT4 or B3GALT5 or B3GLCT or ALG1L1P or FUT4 or POFUT4 or B3GNT6 or GLT6D1 or MGAT4D or B3GNT9 or ALG1L2
   Evidence: PMID 11172001, 11172001, 11172001 Closed in the default model.

17. N-Acylsphingosine Galactosyltransferase, EC 2.4.1.47
   UDP-galactose + ceramide pool → H+ + UDP + D-galactosyl-N-acylsphingosine  (extracellular)
   Evidence: PMID 423891, 9125199 Closed in the default model.

18. N-Acylsphingosine Galactosyltransferase, EC 2.4.1.47
   UDP-galactose + ceramide pool → H+ + UDP + D-galactosyl-N-acylsphingosine  (nucleus)
   Evidence: PMID 423891, 9125199 Closed in the default model.

19. MAR00790, EC 3.1.6.8
   H2O + sulfatide → D-galactosyl-N-acylsphingosine + H+ + sulfate  (lysosome)
   Genes: ARSD or ARSA or ARSL Closed in the default model.

20. MAR00792, EC 2.8.2.11
   D-galactosyl-N-acylsphingosine + PAPS → H+ + PAP + sulfatide  (lysosome)
   Genes: GAL3ST1 Closed in the default model.

21. MAR00793, EC 3.2.1.46
   D-galactosyl-N-acylsphingosine + H2O → ceramide pool + glucose  (lysosome)
   Genes: GALC

Genes: GBA1, SAPCD1, ARSD, ARSA, ARSL, GAL3ST1, GALC, STS, SMPD3, SMPD2, SMPD4, SMPD1, ENPP7, HEXB, HEXD, HEXA, NEU2, NEU3, NEU4, NEU1, LCT, GLB1L, GLB1, TMPPE, GM2A, UGT8, GLT8D1, B4GALT7, PIGV, PIGB, POMGNT1, B4GALT1, UGGT2, GALNTL5, GALNT7, B4GALT2, A4GNT, B4GALT6, PIGZ, GLT8D2, B4GALT4, GCNT7, STT3A, UGGT1, B4GALNT3, PIGM, OGT, GBGT1, B3GNT7, B4GALT5, B4GALT3, B3GALT2, B3GALNT2, POGLUT1, STT3B, B4GALNT2, MGAT5B, B3GNT2, B3GALT1, FUT9, POFUT3, QTGAL, B3GNT4, B3GNT5, B3GNT8, B3GNT3, FUT7, B4GALNT4, B3GALT5, B3GLCT, ALG1L1P, FUT4, POFUT4, B3GNT6, GLT6D1, MGAT4D, B3GNT9, ALG1L2

Subsystem: Glycosphingolipid metabolism